AGORA2 Ewingella americana ATCC 33852: Tryptophan metabolism
Organism: Ewingella americana ATCC 33852
9 reactions and 9 genes.

- 2 Acetyl-CoA ⇌ Acetoacetyl-CoA + Coenzyme A in the cytosol. Acetyl Coenzyme A C-Acetyltransferase (EC 2.3.1.9), encoded by (GEAM_RS12270 or GEAM_RS19495) or (GEAM_RS12270 or GEAM_RS19495).
- chorismate + L-glutamine → anthranilate + L-glutamate + proton + Pyruvate in the cytosol. anthranilate synthase (EC 4.1.3.27), encoded by GEAM_RS09780 and GEAM_RS09785.
- anthranilate + 5-Phospho-alpha-D-ribose 1-diphosphate → Diphosphate + N-(5-Phospho-D-ribosyl)anthranilate in the cytosol. anthranilate phosphoribosyltransferase (EC 2.4.2.18), encoded by GEAM_RS09790.
- N-(5-Phospho-D-ribosyl)anthranilate ⇌ 1-(2-Carboxyphenylamino)-1-deoxy-D-ribulose 5-phosphate in the cytosol. phosphoribosylanthranilate isomerase (EC 5.3.1.24), encoded by GEAM_RS09795.
- 1-(2-Carboxyphenylamino)-1-deoxy-D-ribulose 5-phosphate + proton → C-(3-Indolyl)-glycerol 3-phosphate + Carbon dioxide + Water in the cytosol. indole-3-glycerol-phosphate synthase (EC 4.1.1.48), encoded by GEAM_RS02920 or GEAM_RS09795.
- C-(3-Indolyl)-glycerol 3-phosphate + L-serine → Glyceraldehyde 3-phosphate + Water + L-tryptophan in the cytosol. tryptophan synthase (indoleglycerol phosphate) (EC 4.2.1.20), encoded by GEAM_RS09800 and GEAM_RS09805.
- C-(3-Indolyl)-glycerol 3-phosphate ⇌ Glyceraldehyde 3-phosphate + Indole in the cytosol. (1S,2R)-1-C-(indol-3-yl)glycerol 3-phosphate (EC 4.2.1.20), encoded by GEAM_RS09805 and GEAM_RS09800.
- Indole + L-serine → Water + L-tryptophan in the cytosol. tryptophan synthase (indole) (EC 4.2.1.122, 4.2.1.20), encoded by GEAM_RS09800 and GEAM_RS09805.
- chorismate + Ammonium → anthranilate + Water + proton + Pyruvate in the cytosol. anthranilate synthase 2 (EC 4.1.3.27), encoded by GEAM_RS09785 and GEAM_RS09780.

Genes: GEAM_RS12270, GEAM_RS19495, GEAM_RS09790, GEAM_RS09780, GEAM_RS09785, GEAM_RS02920, GEAM_RS09795, GEAM_RS09800, GEAM_RS09805